Path2Models BMID000000142817: Phenylalanine, tyrosine and tryptophan biosynthesis
Organism: Helicobacter pylori Rif2
27 reactions and 17 genes.
The model assigns no subsystems; reactions are grouped by the KEGG pathway of their KEGG reaction, so a group may be only a fragment of its pathway. Arrows are two-way because the pipeline did not curate directions.

- H2O + D-glyceraldehyde 3-phosphate + L-tryptophan zwitterion <-> L-serine + (1S,2R)-1-C-(indol-3-yl)glycerol 3-phosphate(2-) in the intracellular. L-serine hydro-lyase [adding 1-C-(indol-3-yl)glycerol 3-phosphate; L-tryptophan and glyceraldehyde-3-phosphate-forming] (EC 4.2.1.20), encoded by C730_06610 or C730_06615. KEGG R02722.
- indole + D-glyceraldehyde 3-phosphate <-> (1S,2R)-1-C-(indol-3-yl)glycerol 3-phosphate(2-) in the intracellular. (1S,2R)-1-C-(indol-3-yl)glycerol 3-phosphate D-glyceraldehyde-3-phosphate-lyase (EC 4.1.2.8, 4.2.1.20), encoded by C730_06610. KEGG R02340.
- H(+) + 1-(2-carboxylatophenylamino)-1-deoxy-D-ribulose 5-phosphate(3-) <-> CO(2) + H2O + (1S,2R)-1-C-(indol-3-yl)glycerol 3-phosphate(2-) in the intracellular. 1-(2-Carboxyphenylamino)-1-deoxy-D-ribulose-5-phosphate carboxy-lyase(cyclizing) (EC 4.1.1.48), encoded by C730_01395 or C730_06620. KEGG R03508.
- prephenate + NAD(+) <-> NADH(2-) + CO(2) + 3-(4-hydroxyphenyl)pyruvate in the intracellular. Prephenate:NAD+ oxidoreductase(decarboxylating) (EC 1.3.1.12, 1.3.1.43, 1.3.1.52), encoded by C730_07135. KEGG R01728.
- 2-oxoglutarate + L-tyrosine zwitterion <-> 3-(4-hydroxyphenyl)pyruvate + L-glutamate in the intracellular. L-tyrosine:2-oxoglutarate aminotransferase (EC 2.6.1.1, 2.6.1.5, 2.6.1.57, 2.6.1.9), encoded by C730_03480. KEGG R00734.
- CO(2) + 3-(4-hydroxyphenyl)pyruvate + NADPH <-> NADP(+) + prephenate in the intracellular. Prephenate:NADP+ oxidoreductase(decarboxylating) (EC 1.3.1.13, 1.3.1.43), encoded by C730_07135. KEGG R01730.
- H(+) + NADPH + 3-Dehydroshikimate <-> NADP(+) + shikimate in the intracellular. Shikimate:NADP+ 3-oxidoreductase (EC 1.1.1.25, 1.1.1.282), encoded by C730_06465. KEGG R02413.
- H(+) + 3-phosphoshikimate + ADP <-> ATP + shikimate in the intracellular. ATP:shikimate 3-phosphotransferase (EC 2.7.1.71), encoded by C730_00785. KEGG R02412.
- 3-Dehydroshikimate + pyrroloquinoline quinol(3-) <-> pyrroloquinoline quinone + shikimate in the intracellular. Shikimate:pyrroloquinoline-quinone 3-oxidoreductase (EC 1.1.5.8, 1.1.99.25), encoded by C730_06465. KEGG R02415.
- H(+) + NADH(2-) + 3-Dehydroshikimate <-> shikimate + NAD(+) in the intracellular. shikimate:NAD+ 3-oxidoreductase (EC 1.1.1.-, 1.1.1.25, 1.1.1.282), encoded by C730_06465. KEGG R06847.
- H2O + NAD(+) + L-phenylalanine <-> H(+) + NADH(2-) + NH4(+) + keto-phenylpyruvate in the intracellular. L-phenylalanine:NAD+ oxidoreductase (deaminating) (EC 1.4.1.20, 1.4.1.9), encoded by C730_03480. KEGG R00688.
- H(+) + anthranilate + H2O + pyruvate <-> NH4(+) + chorismate(2-) in the intracellular. chorismate pyruvate-lyase (amino-accepting; anthranilate-forming) (EC 4.1.3.27), encoded by C730_06630 or C730_06635. KEGG R00985.
- chorismate(2-) + phosphate <-> 5-O-(1-carboxylatovinyl)-3-phosphonatoshikimate in the intracellular. 5-O-(1-Carboxyvinyl)-3-phosphoshikimate phosphate-lyase (chorismate-forming) (EC 4.2.3.5), encoded by C730_03435. KEGG R01714.
- 3-phosphoshikimate + phosphoenolpyruvate <-> 5-O-(1-carboxylatovinyl)-3-phosphonatoshikimate + phosphate in the intracellular. Phosphoenolpyruvate:3-phosphoshikimate 5-O-(1-carboxyvinyl)-transferase (EC 2.5.1.19), encoded by C730_02035. KEGG R03460.
- H(+) + anthranilate + pyruvate + L-glutamate <-> chorismate(2-) + L-glutamine zwitterion in the intracellular. Chorismate pyruvate-lyase (amino-accepting) (EC 4.1.3.27), encoded by C730_06630 or C730_06635. KEGG R00986.
- chorismate(2-) <-> prephenate in the intracellular. Chorismate pyruvatemutase (EC 5.4.99.5), encoded by C730_01470. KEGG R01715.
- H2O + dioxygen + L-phenylalanine <-> NH4(+) + keto-phenylpyruvate + hydrogen peroxide in the intracellular. L-Phenylalanine:oxygen oxidoreductase (deaminating) (EC 1.4.3.2), encoded by C730_03480. KEGG R00689.
- H(+) + H2O + dioxygen + L-tyrosine zwitterion <-> H(+) + NH4(+) + 3-(4-hydroxyphenyl)pyruvate + hydrogen peroxide in the intracellular. L-Tyrosine:oxygen oxidoreductase (deaminating) (EC 1.4.3.2), encoded by C730_03480. KEGG R00729.
- pyruvate + L-tyrosine zwitterion <-> 3-(4-hydroxyphenyl)pyruvate + L-alanine zwitterion in the intracellular. L-tyrosine:pyruvate aminotransferase (EC 2.6.1.58), encoded by C730_03480. KEGG R09254.
- pyruvate + L-phenylalanine <-> keto-phenylpyruvate + L-alanine zwitterion in the intracellular. L-phenylalanine:pyruvate aminotransferase (EC 2.6.1.58), encoded by C730_03480. KEGG R00692.
- 2-oxoglutarate + L-phenylalanine <-> keto-phenylpyruvate + L-glutamate in the intracellular. L-Phenylalanine:2-oxoglutarate aminotransferase (EC 2.6.1.1, 2.6.1.24, 2.6.1.42, 2.6.1.5, 2.6.1.57, 2.6.1.58, 2.6.1.60, 2.6.1.7, 2.6.1.9), encoded by C730_03480. KEGG R00694.
- H2O + L-tryptophan zwitterion <-> indole + L-serine in the intracellular. L-serine hydro-lyase (adding indole; L-tryptophan-forming) (EC 4.2.1.122, 4.2.1.20), encoded by C730_06615 or C730_06610. KEGG R00674.
- H2O + D-erythrose 4-phosphate(2-) + phosphoenolpyruvate <-> 7-phospho-2-dehydro-3-deoxy-D-arabino-heptonate + phosphate in the intracellular. Phosphoenolpyruvate:D-erythrose-4-phosphate C-(1-carboxyvinyl)transferase (phosphate hydrolysing, 2-carboxy-2-oxoethyl-forming) (EC 2.5.1.54, 4.1.2.15), encoded by C730_00660. KEGG R01826.
- (-)-3-dehydroquinate + phosphate <-> 7-phospho-2-dehydro-3-deoxy-D-arabino-heptonate in the intracellular. 2-Dehydro-3-deoxy-D-arabino-heptonate 7-phosphate phosphate-lyase (cyclyzing) (EC 4.2.3.4, 4.6.1.3), encoded by C730_01430. KEGG R03083.
- anthranilate + 5-phosphoribosyl diphosphate <-> diphosphate(3-) + N-(5-phosphonato-beta-D-ribosyl)anthranilate in the intracellular. N-(5-Phospho-D-ribosyl)anthranilate:pyrophosphate phosphoribosyl-transferase (EC 2.4.2.18), encoded by C730_06625. KEGG R01073.
- N-(5-phosphonato-beta-D-ribosyl)anthranilate <-> 1-(2-carboxylatophenylamino)-1-deoxy-D-ribulose 5-phosphate(3-) in the intracellular. N-(5-Phospho-beta-D-ribosyl)anthranilate ketol-isomerase (EC 5.3.1.24), encoded by C730_06620. KEGG R03509.
- H2O + 3-Dehydroshikimate <-> (-)-3-dehydroquinate in the intracellular. 3-Dehydroquinate hydro-lyase (EC 4.2.1.10), encoded by C730_05370. KEGG R03084.

Genes: C730_06610, C730_06615, C730_03480, C730_00660, C730_03435, C730_01395, C730_06620, C730_06625, C730_06630, C730_06635, C730_01470, C730_07135, C730_02035, C730_00785, C730_06465, C730_05370, C730_01430